Nucleotides and nucleic acids in an organism or community that the file does not name
Subsystem of SRR9274595.asm1 (Gibbons-Lab/2021_microbiome_course_data), a genome-scale metabolic model of an organism or community that the file does not name. It holds 8 reactions and 3 genes.
The model file names no subsystems; reactions are grouped by the subsystem or pathway that their identifiers have in BiGG, VMH, KEGG or MetaCyc, so a group may be only a fragment of its pathway.

- GTP + NAD+ => GDP + H+ + NADP+ in the cytosol. NAD kinase  GTP (EC 2.7.1.23), encoded by k141_35_47.
- DATP + NAD+ => DADP + H+ + NADP+ in the cytosol. NAD kinase  dATP (EC 2.7.1.23), encoded by k141_35_47.
- DGTP + NAD+ => DGDP + H+ + NADP+ in the cytosol. NAD kinase  dGTP (EC 2.7.1.23), encoded by k141_35_47.
- DCTP + NAD+ => DCDP + H+ + NADP+ in the cytosol. NAD kinase  dCTP (EC 2.7.1.23), encoded by k141_35_47.
- DTTP + NAD+ => DTDP + H+ + NADP+ in the cytosol. NAD kinase  dTTP (EC 2.7.1.23), encoded by k141_35_47.
- ATP + N2-Formyl-N1-(5-phospho-D-ribosyl)glycinamide + L-Glutamine + H2O => ADP + 2-(Formamido)-N1-(5-phospho-D-ribosyl)acetamidine + L-Glutamate + 2 H+ + Phosphate in the cytosol. Phosphoribosylformylglycinamidine synthase (EC 6.3.5.3), encoded by k141_37_49.
- ATP + 2-(Formamido)-N1-(5-phospho-D-ribosyl)acetamidine => ADP + 5-amino-1-(5-phospho-D-ribosyl)imidazole + H+ + Phosphate in the cytosol. Phosphoribosylaminoimidazole synthetase (EC 6.3.3.1), encoded by k141_37_33.
- 2 H2O + O2 + Urate => Allantoin + CO2 + Hydrogen peroxide in the cytosol. Uricase (EC 1.7.3.3), no gene assigned.